# Cardiolipin Biosynthesis CL(i-12:0/i-14:0/i-21:0/i-15:0) (SMP0051988, PW052896)

Organism: Homo sapiens
Category: Disease

## Summary
Cardiolipin (CL) is an important component of the inner mitochondrial membrane where it constitutes about 20% of the total lipid composition. It is essential for the optimal function of numerous enzymes that are involved in mitochondrial energy metabolism. (Wikipedia) Cardiolipin biosynthesis occurs mainly in the mitochondria, but there also exists an alternative synthesis route for CDP-diacylglycerol that takes place in the endoplasmic reticulum. This second route may supplement this pathway. All membrane-localized enzymes are coloured dark green in the image. First, dihydroxyacetone phosphate (or glycerone phosphate) from glycolysis is used by the cytosolic enzyme glycerol-3-phosphate dehydrogenase [NAD(+)] to synthesize sn-glycerol 3-phosphate. Second, the mitochondrial outer membrane enzyme glycerol-3-phosphate acyltransferase esterifies an acyl-group to the sn-1 position of sn-glycerol 3-phosphate to form 1-acyl-sn-glycerol 3-phosphate (lysophosphatidic acid or LPA). Third, the enzyme 1-acyl-sn-glycerol-3-phosphate acyltransferase converts LPA into phosphatidic acid (PA or 1,2-diacyl-sn-glycerol 3-phosphate) by esterifying an acyl-group to the sn-2 position of the glycerol backbone. PA is then transferred to the inner mitochondrial membrane to continue cardiolipin synthesis. Fourth, magnesium-dependent phosphatidate cytidylyltransferase catalyzes the conversion of PA into CDP-diacylglycerol. Fifth, CDP-diacylglycerol--glycerol-3-phosphate 3-phosphatidyltransferase synthesizes phosphatidylglycerophosphate (PGP). Sixth, phosphatidylglycerophosphatase and protein-tyrosine phosphatase dephosphorylates PGP to form phosphatidylglycerol (PG). Last, cardiolipin synthase catalyzes the synthesis of cardiolipin by transferring a phosphatidyl group from a second CDP-diacylglycerol to PG. It requires a divalent metal cation cofactor. Newly synthesized cardiolipins undergo remodeling, a process carried out by the enzyme tafazzin. A mutated tafazzin gene disrupts this post-synthetic remodeling and causes Barth syndrome (BTHS), an X-linked human disease (PMID: 16973164). BTHS patients seem to lack acyl specificity and consequently, many potential cardiolipin species can exist (PMID: 16226238).

## Steps
1. NADH + Dihydroxyacetone phosphate + Hydrogen Ion => NAD + Glycerol 3-phosphate; catalysed by Glycerol-3-phosphate dehydrogenase [NAD(+)], cytoplasmic (GPD1)
2. Isododecanoyl-CoA + Glycerol 3-phosphate => Coenzyme A + LPA(i-12:0/0:0); catalysed by Glycerol-3-phosphate acyltransferase 1, mitochondrial (GPAM)
3. LPA(i-12:0/0:0) + Isotetradecanoyl-CoA => Coenzyme A + PA(i-12:0/i-14:0); catalysed by 1-acyl-sn-glycerol-3-phosphate acyltransferase epsilon (AGPAT5)
4. PA(i-12:0/i-14:0) + Cytidine triphosphate => Pyrophosphate + CDP-DG(i-12:0/i-14:0); catalysed by Phosphatidate cytidylyltransferase 2 (CDS2); EC 2.7.7.41
5. Glycerol 3-phosphate + CDP-DG(i-12:0/i-14:0) => Cytidine monophosphate + PGP(i-12:0/i-14:0); catalysed by CDP-diacylglycerol--glycerol-3-phosphate 3-phosphatidyltransferase, mitochondrial (PGS1); EC 2.7.8.5
6. PGP(i-12:0/i-14:0) + Water => PG(i-12:0/i-14:0) + Phosphate; catalysed by Phosphatidylglycerophosphatase and protein-tyrosine phosphatase 1 (PTPMT1)
7. CDP-DG(i-21:0/i-15:0) + PG(i-12:0/i-14:0) => Cytidine monophosphate + CL(i-12:0/i-14:0/i-21:0/i-15:0); catalysed by Cardiolipin synthase (CRLS1)

## Linked pathways
Glycolysis via Dihydroxyacetone phosphate

## Proteins
Phosphatidate cytidylyltransferase 2 (CDS2, O95674); Cardiolipin synthase (CRLS1, Q9UJA2); CDP-diacylglycerol--glycerol-3-phosphate 3-phosphatidyltransferase, mitochondrial (PGS1, Q32NB8); Glycerol-3-phosphate acyltransferase 1, mitochondrial (GPAM, Q9HCL2); Glycerol-3-phosphate dehydrogenase [NAD(+)], cytoplasmic (GPD1, P21695); Phosphatidylglycerophosphatase and protein-tyrosine phosphatase 1 (PTPMT1, Q8WUK0); 1-acyl-sn-glycerol-3-phosphate acyltransferase epsilon (AGPAT5, Q9NUQ2)

## Metabolites
CDP-DG(i-12:0/i-14:0); CDP-DG(i-21:0/i-15:0); CL(i-12:0/i-14:0/i-21:0/i-15:0); Coenzyme A; Cytidine monophosphate; Cytidine triphosphate; Dihydroxyacetone phosphate; Glycerol 3-phosphate; Hydrogen Ion; Isododecanoyl-CoA; Isotetradecanoyl-CoA; LPA(i-12:0/0:0); NAD; NADH; PA(i-12:0/i-14:0); PG(i-12:0/i-14:0); PGP(i-12:0/i-14:0); Phosphate; Pyrophosphate; Water

## References
PMID 16678169, PMID 21173190, PMID 22409430, PMID 18238778, PMID 16460752, PMID 24549054, PMID 7772607, PMID 14702039, PMID 17974005